A KEGG organism pathway
Organism: Helicobacter pylori v225d (Prokaryotes > Bacteria > Campylobacterota > Helicobacter)
The steps and any description are KEGG's general ones. This genome's genes are matched to them by orthology.
Only part of this genome's gene assignments is listed here.

[Reactions]
  Acrylamide => Acrylic acid. Acrylic acid + Ammonia <=> Acrylamide + H2O (R05551, EC 3.5.1.4). Catalysed by amidase: HPV225_0312.
  2-Phenylacetamide => Phenylacetic acid. 2-Phenylacetamide + H2O <=> Phenylacetic acid + Ammonia (R02540, EC 3.5.1.4). Catalysed by amidase: HPV225_0312.

The pathway described above: Styrene degradation - Helicobacter pylori v225d
KEGG pathway hpv00643
Class: Metabolism > Xenobiotics biodegradation and metabolism
